AGORA2 Clostridioides difficile 630: Transport, extracellular (part 1 of 2)
Organism: Clostridioides difficile 630
199 reactions and 224 genes.

1. 2-methylbutyrate transport via proton symport (2MBUTt2r)
   2-methylbutyrate [extracellular space] + H+ [extracellular space] ⇌ 2-methylbutyrate [cytosol] + H+ [cytosol]

2. (4-hydroxyphenyl)acetaldehyde transport in via proton symport reversible (4HOXPACDt2r)
   (4-hydroxyphenyl)acetaldehyde [extracellular space] + H+ [extracellular space] ⇌ (4-hydroxyphenyl)acetaldehyde [cytosol] + H+ [cytosol]

3. trans-4-hydroxy-L-proline transport (4HPRO_LTt)
   trans-4-hydroxy-L-proline [extracellular space] + H+ [extracellular space] ⇌ trans-4-hydroxy-L-proline [cytosol] + H+ [cytosol]

4. 5-Aminopentanoate transport via proton symport (5APTNt2r)
   5-Aminopentanoate [extracellular space] + H+ [extracellular space] ⇌ 5-Aminopentanoate [cytosol] + H+ [cytosol]

5. 5-Aminosalicylic Acid (Mesalamine) transport via proton symport (5ASAt2r)
   5-Aminosalicylic Acid (Mesalamine) [extracellular space] + H+ [extracellular space] ⇌ 5-Aminosalicylic Acid (Mesalamine) [cytosol] + H+ [cytosol]

6. Transport of 5-S-Methyl-5-Thioadenosine (5MTAte)
   5-Methylthioadenosine [extracellular space] ⇌ 5-Methylthioadenosine [cytosol]

7. Transport of 4-Aminobutyrate  via Proton Symport, Reversible (ABUTt2r)
   4-Aminobutanoate [extracellular space] + H+ [extracellular space] ⇌ 4-Aminobutanoate [cytosol] + H+ [cytosol]

8. 4-Aminobenzoyl-Beta-Alanine transport via proton symport (ABZ_ALA_Bt2r)
   4-Aminobenzoyl-Beta-Alanine [extracellular space] + H+ [extracellular space] ⇌ 4-Aminobenzoyl-Beta-Alanine [cytosol] + H+ [cytosol]

9. Acetaldehyde Reversible Transport (ACALDt)
   Acetaldehyde [extracellular space] ⇌ Acetaldehyde [cytosol]

10. N-Acetyl-D-glucosamine transport via PEP:Pyr PTS (ACGApts), EC 2.7.1.69
   N-acetyl-D-glucosamine [extracellular space] + Phosphoenolpyruvate [cytosol] → N-acetyl-D-glucosamine 6-phosphate(2-) [cytosol] + Pyruvate [cytosol]
   Genes: unknown gene and (CDIF630_RS16970 or CDIF630_RS16905) and CDIF630_RS15140 and (CDIF630_RS16905 or CDIF630_RS16970)

11. Transport of Pyruvate Reversible via Proton Symport (PYRt2r)
   H+ [extracellular space] + Pyruvate [extracellular space] ⇌ H+ [cytosol] + Pyruvate [cytosol]

12. acetate transporter (ACtr)
   Acetate [extracellular space] ⇌ Acetate [cytosol]

13. Allodeoxycholate exporter (ADCA_T)
   Allodeoxycholic acid [cytosol] + H+ [cytosol] ⇌ Allodeoxycholic acid [extracellular space] + H+ [extracellular space]
   Genes: 272563.8.3439.peg

14. Adenosylcobalamin transport via ABC system (ADOCBLabc)
   Adenosylcobalamin [extracellular space] + ATP [cytosol] + H2O [cytosol] → Adenosylcobalamin [cytosol] + ADP [cytosol] + H+ [cytosol] + phosphate [cytosol]
   Genes: 272563.8.3141_54.peg or 272563.8.3142_56.peg

15. L-alanyl-L-aspartate transport via ABC system (ALAASPabc)
   L-alanyl-L-aspartate [extracellular space] + ATP [cytosol] + H2O [cytosol] → ADP [cytosol] + L-alanyl-L-aspartate [cytosol] + H+ [cytosol] + phosphate [cytosol]
   Genes: CDIF630_RS14675 or (CDIF630_RS04945 or CDIF630_RS14695) or (CDIF630_RS14680 or CDIF630_RS04955) or (CDIF630_RS04950 or CDIF630_RS14685)

16. L-alanyl-L-glutamine transport via ABC system (ALAGLNabc)
   L-alanyl-L-glutamine [extracellular space] + ATP [cytosol] + H2O [cytosol] → ADP [cytosol] + L-alanyl-L-glutamine [cytosol] + H+ [cytosol] + phosphate [cytosol]
   Genes: CDIF630_RS14675 or (CDIF630_RS04945 or CDIF630_RS14695) or (CDIF630_RS14680 or CDIF630_RS04955) or (CDIF630_RS04950 or CDIF630_RS14685)

17. L-alanyl-L-glutamate transport via ABC system (ALAGLUabc)
   L-alanyl-L-glutamate [extracellular space] + ATP [cytosol] + H2O [cytosol] → ADP [cytosol] + L-alanyl-L-glutamate [cytosol] + H+ [cytosol] + phosphate [cytosol]
   Genes: CDIF630_RS14675 or (CDIF630_RS14695 or CDIF630_RS04945) or (CDIF630_RS14680 or CDIF630_RS04955) or (CDIF630_RS04950 or CDIF630_RS14685)

18. L-alanylglycine transport via ABC system (ALAGLYabc)
   L-alanylglycine [extracellular space] + ATP [cytosol] + H2O [cytosol] → ADP [cytosol] + L-alanylglycine [cytosol] + H+ [cytosol] + phosphate [cytosol]
   Genes: CDIF630_RS14675 or (CDIF630_RS14695 or CDIF630_RS04945) or (CDIF630_RS04955 or CDIF630_RS14680) or (CDIF630_RS04950 or CDIF630_RS14685)

19. L-alanyl-L-histidine transport via ABC system (ALAHISabc)
   L-alanyl-L-histidine [extracellular space] + ATP [cytosol] + H2O [cytosol] → ADP [cytosol] + L-alanyl-L-histidine [cytosol] + H+ [cytosol] + phosphate [cytosol]
   Genes: CDIF630_RS14675 or (CDIF630_RS04945 or CDIF630_RS14695) or (CDIF630_RS14680 or CDIF630_RS04955) or (CDIF630_RS04950 or CDIF630_RS14685)

20. L-alanyl-L-leucine transport via ABC system (ALALEUabc)
   L-alanyl-L-leucine [extracellular space] + ATP [cytosol] + H2O [cytosol] → ADP [cytosol] + L-alanyl-L-leucine [cytosol] + H+ [cytosol] + phosphate [cytosol]
   Genes: CDIF630_RS14675 or (CDIF630_RS04945 or CDIF630_RS14695) or (CDIF630_RS04955 or CDIF630_RS14680) or (CDIF630_RS04950 or CDIF630_RS14685)

21. L-alanyl-L-threonine transport via ABC system (ALATHRabc)
   L-alanyl-L-threonine [extracellular space] + ATP [cytosol] + H2O [cytosol] → ADP [cytosol] + L-alanyl-L-threonine [cytosol] + H+ [cytosol] + phosphate [cytosol]
   Genes: CDIF630_RS14675 or (CDIF630_RS14695 or CDIF630_RS04945) or (CDIF630_RS04955 or CDIF630_RS14680) or (CDIF630_RS04950 or CDIF630_RS14685)

22. L-alanine transport in via proton symport (ALAt2)
   L-alanine [extracellular space] + H+ [extracellular space] → L-alanine [cytosol] + H+ [cytosol]
   Genes: KNZ77_RS11145 or CDIF630_RS09465

23. Alanine-Sodium symporter (ALAt4r)
   L-alanine [extracellular space] + Sodium [extracellular space] ⇌ L-alanine [cytosol] + Sodium [cytosol]
   Genes: CDIF630_RS13405

24. Allolithocholate exporter (ALCA_T)
   Allolithocholic acid [cytosol] + H+ [cytosol] ⇌ Allolithocholic acid [extracellular space] + H+ [extracellular space]
   Genes: 272563.8.3439.peg

25. Allatoin transport in via proton symport (ALLTNt2r)
   Allantoin [extracellular space] + H+ [extracellular space] ⇌ Allantoin [cytosol] + H+ [cytosol]
   Genes: CDIF630_RS09570

26. arbutin transport via PEP:Pyr PTS (ARBTpts)
   Arbutin [extracellular space] + Phosphoenolpyruvate [cytosol] → Arbutin 6-phosphate [cytosol] + Pyruvate [cytosol]
   Genes: unknown gene and CDIF630_RS15140 and (CDIF630_RS17155 or CDIF630_RS17095 or CDIF630_RS17045 or CDIF630_RS16950 or CDIF630_RS04755 or CDIF630_RS02560) and (CDIF630_RS17155 or CDIF630_RS17045 or CDIF630_RS17095 or CDIF630_RS04755 or CDIF630_RS16950 or CDIF630_RS02560) and (CDIF630_RS17155 or CDIF630_RS04755 or CDIF630_RS16950 or CDIF630_RS02560 or CDIF630_RS17095 or CDIF630_RS17045)

27. L-arabinose transport via ABC system (ARBabc), EC 3.6.3.17
   L-arabinose [extracellular space] + ATP [cytosol] + H2O [cytosol] → ADP [cytosol] + L-arabinose [cytosol] + H+ [cytosol] + phosphate [cytosol]
   Genes: CDIF630_RS13590 or CDIF630_RS18690

28. L-arginine transport via ABC system (ARGabc), EC 3.6.3.21
   L-arginine [extracellular space] + ATP [cytosol] + H2O [cytosol] → ADP [cytosol] + L-arginine [cytosol] + H+ [cytosol] + phosphate [cytosol]
   Genes: 272563.8.787_30.peg or 272563.8.788_30.peg

29. Y+Lat2 Utilized Transport (r1667)
   L-arginine [extracellular space] + Ornithine [cytosol] ⇌ L-arginine [cytosol] + Ornithine [extracellular space]
   Genes: 272563.8.1786.peg or 272563.8.3244.peg

30. arsenite transport via diffusion (ASO3t)
   arsenite [extracellular space] ⇌ arsenite [cytosol]
   Genes: CDIF630_RS09460

31. Arsenate transport via permease (ASO4t)
   arsenate [extracellular space] ⇌ arsenate [cytosol]
   Genes: CDIF630_RS09460

32. L-aspartate reversible transport via proton symport (ASPt2r)
   L-aspartate [extracellular space] + H+ [extracellular space] ⇌ L-aspartate [cytosol] + H+ [cytosol]

33. Transport of (R)-3-hydroxybutanoate [extraorganism-cytosol](passive) (BHBtp)
   (R)-3-hydroxybutyrate [extracellular space] ⇌ (R)-3-hydroxybutyrate [cytosol]
   Genes: CDIF630_RS04680 or CDIF630_RS14725

34. Bile acid transport, cholate (BIACt1)
   Cholate [extracellular space] + H+ [extracellular space] ⇌ Cholate [cytosol] + H+ [cytosol]

35. Bile acid transport, chenodeoxycholate (BIACt2)
   chenodeoxycholate [extracellular space] + H+ [extracellular space] ⇌ chenodeoxycholate [cytosol] + H+ [cytosol]

36. Bile acid transport, ursodeoxycholate (BIACt3)
   Ursodiol [extracellular space] + H+ [extracellular space] ⇌ Ursodiol [cytosol] + H+ [cytosol]

37. butanesulfonate transport via ABC system (BUTSO3abc)
   ATP [cytosol] + butanesulfonate [extracellular space] + H2O [cytosol] → ADP [cytosol] + butanesulfonate [cytosol] + H+ [cytosol] + phosphate [cytosol]
   Genes: (CDIF630_RS08325 or CDIF630_RS16415 or CDIF630_RS05735) and (CDIF630_RS08330 or CDIF630_RS16410 or CDIF630_RS13110) and (CDIF630_RS16420 or CDIF630_RS08320)

38. Butyrate Transport via Proton Symport, Reversible (BUTt2r)
   Butyrate [extracellular space] + H+ [extracellular space] ⇌ Butyrate [cytosol] + H+ [cytosol]

39. Balsalazide transport via proton symport (BZDt2r)
   Balsalazide [extracellular space] + H+ [extracellular space] ⇌ Balsalazide [cytosol] + H+ [cytosol]

40. Calcium transport via proton antiport, irreversible (CAt4i)
   calcium(2+) [extracellular space] + H+ [cytosol] → calcium(2+) [cytosol] + H+ [extracellular space]

41. Cob(1)alamin transport via ABC system (CBL1abc), EC 3.6.3.33
   ATP [cytosol] + Cob(I)alamin [extracellular space] + H2O [cytosol] → ADP [cytosol] + Cob(I)alamin [cytosol] + H+ [cytosol] + phosphate [cytosol]
   Genes: CDIF630_RS16455 and unknown gene and CDIF630_RS16460 and CDIF630_RS16450

42. Cob(II)alamin transport via ABC system (CBL2abc)
   ATP [cytosol] + Cob(II)alamin [extracellular space] + H2O [cytosol] → ADP [cytosol] + Cob(II)alamin [cytosol] + H+ [cytosol] + phosphate [cytosol]
   Genes: CDIF630_RS16455 and CDIF630_RS16460 and CDIF630_RS16450

43. cadmium transport out via ABC system (CD2abc1), EC 3.6.3.3, 3.6.3.46
   ATP [cytosol] + Cadmium [cytosol] + H2O [cytosol] → ADP [cytosol] + Cadmium [extracellular space] + H+ [cytosol] + phosphate [cytosol]
   Genes: CDIF630_RS15545 or CDIF630_RS03555 or CDIF630_RS09135

44. cellobiose transport via PEPPyr PTS (CELBpts)
   cellobiose [extracellular space] + Phosphoenolpyruvate [cytosol] → 6-Phospho-beta-D-glucosyl-(1,4)-D-glucose [cytosol] + Pyruvate [cytosol]
   Genes: ((CDIF630_RS19920 or CDIF630_RS15780 or CDIF630_RS01225 or CDIF630_RS04990 or CDIF630_RS16860) and (CDIF630_RS19935 or CDIF630_RS16700 or CDIF630_RS15795 or CDIF630_RS16865 or CDIF630_RS19910 or CDIF630_RS18845 or WP_009901597.1 or CDIF630_RS01235 or CDIF630_RS04985)) or (CDIF630_RS18850 or CDIF630_RS15800 or CDIF630_RS01230 or CDIF630_RS16870 or CDIF630_RS08960 or CDIF630_RS19925)

45. L-cysteinylglycine transport via ABC system (CGLYabc)
   ATP [cytosol] + L-cysteinylglycine [extracellular space] + H2O [cytosol] → ADP [cytosol] + L-cysteinylglycine [cytosol] + H+ [cytosol] + phosphate [cytosol]
   Genes: CDIF630_RS14675 or (CDIF630_RS04945 or CDIF630_RS14695) or (CDIF630_RS14680 or CDIF630_RS04955) or (CDIF630_RS14685 or CDIF630_RS04950)

46. methanethiol diffusion (CH4St)
   Methanethiol [cytosol] ⇌ Methanethiol [extracellular space]

47. choline transport via ABC system (CHLabc)
   ATP [cytosol] + Choline [extracellular space] + H2O [cytosol] → ADP [cytosol] + Choline [cytosol] + H+ [cytosol] + phosphate [cytosol]
   Genes: unknown genes and CDIF630_RS05175

48. Choline ABC transport (CHOLabc)
   ATP [cytosol] + Choline sulfate [extracellular space] + H2O [cytosol] → ADP [cytosol] + Choline sulfate [cytosol] + H+ [cytosol] + phosphate [cytosol]
   Genes: CDIF630_RS05175 and unknown genes

49. CO2 Transporter via Diffusion (CO2t)
   CO2 [extracellular space] ⇌ CO2 [cytosol]

50. cobalt transport in/out via permease (no H+) (COBALTt5)
   Co2+ [cytosol] ⇌ Co2+ [extracellular space]
   Genes: CDIF630_RS10195

51. L-carnitine transport via ABC system (CRNabc)
   ATP [cytosol] + L-Carnitine [extracellular space] + H2O [cytosol] → ADP [cytosol] + L-Carnitine [cytosol] + H+ [cytosol] + phosphate [cytosol]
   Genes: CDIF630_RS05175 and unknown genes

52. chromate transport out via proton antiport (CRO4t3)
   chromate [cytosol] + H+ [extracellular space] ⇌ chromate [extracellular space] + H+ [cytosol]
   Genes: CDIF630_RS18050 or CDIF630_RS18045

53. cytosine transport in via proton symport (CSNt2)
   cytosine [extracellular space] + H+ [extracellular space] → cytosine [cytosol] + H+ [cytosol]
   Genes: (unknown gene and (CDIF630_RS15050 or KNZ77_RS08455 or WP_009890996.1)) or CDIF630_RS09570

54. D-Alanine Transport via Proton Symport (DALAt2r)
   D-alanine [extracellular space] + H+ [extracellular space] ⇌ D-alanine [cytosol] + H+ [cytosol]
   Genes: KNZ77_RS11145 or CDIF630_RS09465

55. Deoxycholate exporter (DCAT)
   deoxycholic acid [cytosol] + H+ [cytosol] ⇌ deoxycholic acid [extracellular space] + H+ [extracellular space]
   Genes: 272563.8.3439.peg

56. 2-dehydro-3-deoxy-D-gluconate transport via proton symport, reversible (DDGLCNt2r)
   2-Dehydro-3-deoxy-D-gluconate [extracellular space] + H+ [extracellular space] ⇌ 2-Dehydro-3-deoxy-D-gluconate [cytosol] + H+ [cytosol]
   Genes: CDIF630_RS16485 or CDIF630_RS15730

57. Gemcitabine (2,2-difluorodeoxycytidine) Purine nucleoside ABC transporter (DFDCYTDabc)
   ATP [cytosol] + Gemcitabine [extracellular space] + H2O [cytosol] → ADP [cytosol] + Gemcitabine [cytosol] + H+ [cytosol] + phosphate [cytosol]

58. 2,2-Difluorodeoxyuridine export (DFDURIte)
   2,2-Difluorodeoxyuridine [cytosol] → 2,2-Difluorodeoxyuridine [extracellular space]

59. 5,6-Dihydro 5-Fluoro Uracil Transport via Faciliated Diffusion (DH5FURAt)
   5,6-Dihydro-5-fluorouracil [extracellular space] ⇌ 5,6-Dihydro-5-fluorouracil [cytosol]
   Genes: 272563.8.3331.peg

60. Deoxyribose transport via ABC system (DRIBabc)
   ATP [cytosol] + 2-deoxy-D-ribose [extracellular space] + H2O [cytosol] → ADP [cytosol] + 2-deoxy-D-ribose [cytosol] + H+ [cytosol] + phosphate [cytosol]
   Genes: unknown gene and (CDIF630_RS02090 or CDIF630_RS08885) and (CDIF630_RS08875 or CDIF630_RS02095) and (CDIF630_RS08880 or CDIF630_RS02100)

61. D-Lactate Transport via Proton Symport (D_LACt2)
   H+ [extracellular space] + D-lactate [extracellular space] ⇌ H+ [cytosol] + D-lactate [cytosol]

62. Ethanolamine transport in via proton symport (ETHAt2)
   Ethanolamine [extracellular space] + H+ [extracellular space] → Ethanolamine [cytosol] + H+ [cytosol]
   Genes: CDIF630_RS10700

63. ethanesulfonate transport via ABC system (ETHSO3abc)
   ATP [cytosol] + ethanesulfonate [extracellular space] + H2O [cytosol] → ADP [cytosol] + ethanesulfonate [cytosol] + H+ [cytosol] + phosphate [cytosol]
   Genes: (CDIF630_RS16420 or CDIF630_RS08320) and (CDIF630_RS05735 or CDIF630_RS08325 or CDIF630_RS16415) and (CDIF630_RS08330 or CDIF630_RS16410 or CDIF630_RS13110)

64. ethanol reversible transport via proton symport (ETOHt2r)
   Ethanol [extracellular space] + H+ [extracellular space] ⇌ Ethanol [cytosol] + H+ [cytosol]

65. iron (II) transport via ABC system (FE2abc)
   ATP [cytosol] + Fe2+ [extracellular space] + H2O [cytosol] → ADP [cytosol] + Fe2+ [cytosol] + H+ [cytosol] + phosphate [cytosol]
   Genes: WP_009903695.1 or CDIF630_RS08305 or CDIF630_RS08515 or CDIF630_RS17905

66. iron (III) transport via ABC system (FE3abc), EC 3.6.3.30
   ATP [cytosol] + Fe3+ [extracellular space] + H2O [cytosol] → ADP [cytosol] + Fe3+ [cytosol] + H+ [cytosol] + phosphate [cytosol]

67. Ferrichrome transport via ABC module (FECRMabc)
   ATP [cytosol] + Ferrichrome [extracellular space] + H2O [cytosol] → ADP [cytosol] + Ferrichrome [cytosol] + H+ [cytosol] + phosphate [cytosol]
   Genes: (CDIF630_RS09185 or CDIF630_RS09190) and CDIF630_RS09200 and CDIF630_RS09195

68. Folate Transport by ABCa11 (FOLABCCte)
   ATP [cytosol] + Folate [cytosol] + H2O [cytosol] → ADP [cytosol] + Folate [extracellular space] + H+ [cytosol] + phosphate [cytosol]
   Genes: 272563.8.116_27.peg or 272563.8.117_26.peg

69. formate transport in via proton symport (FORt2r)
   Formate [extracellular space] + H+ [extracellular space] ⇌ Formate [cytosol] + H+ [cytosol]
   Genes: CDIF630_RS18620 or CDIF630_RS12430

70. D-fructose transport via PEP:Pyr PTS (FRUpts)
   D-Fructose [extracellular space] + Phosphoenolpyruvate [cytosol] → D-Fructose 1-phosphate [cytosol] + Pyruvate [cytosol]
   Genes: (CDIF630_RS16535 or CDIF630_RS12620 or CDIF630_RS01610 or CDIF630_RS14165 or CDIF630_RS17140) and (CDIF630_RS12620 or CDIF630_RS17140 or CDIF630_RS14165 or CDIF630_RS01605) and (CDIF630_RS12620 or CDIF630_RS16540 or CDIF630_RS14165 or CDIF630_RS17140 or CDIF630_RS01600 or CDIF630_RS13755) and unknown gene and CDIF630_RS15140

71. Galactitol transport via PEP:Pyr PTS (GALTpts)
   galactitol [extracellular space] + Phosphoenolpyruvate [cytosol] → Galactitol 1-phosphate [cytosol] + Pyruvate [cytosol]
   Genes: (CDIF630_RS12920 or CDIF630_RS00495 or CDIF630_RS12685) and unknown gene and CDIF630_RS15140 and (CDIF630_RS06185 or CDIF630_RS12915 or CDIF630_RS12680 or CDIF630_RS00500) and (CDIF630_RS00505 or CDIF630_RS12675 or CDIF630_RS12910)

72. D-glucosamine transport via PEP:Pyr PTS (GAMpts)
   D-Glucosamine [extracellular space] + Phosphoenolpyruvate [cytosol] → D-Glucosamine 6-phosphate [cytosol] + Pyruvate [cytosol]
   Genes: unknown gene and CDIF630_RS15140

73. Glycoaldehydye reversible transport (GCALDt)
   glycolaldehyde [extracellular space] ⇌ glycolaldehyde [cytosol]

74. D-glucose transport via ABC system (GLCabc), EC 3.6.3.17
   ATP [cytosol] + D-glucose [extracellular space] + H2O [cytosol] → ADP [cytosol] + D-glucose [cytosol] + H+ [cytosol] + phosphate [cytosol]
   Genes: CDIF630_RS18690 or CDIF630_RS13590

75. D-glucose transport via PEP:Pyr PTS (GLCpts)
   D-glucose [extracellular space] + Phosphoenolpyruvate [cytosol] → D-Glucose 6-phosphate [cytosol] + Pyruvate [cytosol]
   Genes: (unknown gene and (CDIF630_RS16980 or CDIF630_RS13870 or CDIF630_RS16745 or CDIF630_RS16595) and unknown genes and CDIF630_RS15140 and (CDIF630_RS16595 or CDIF630_RS16745 or CDIF630_RS16980 or CDIF630_RS13870)) or ((CDIF630_RS16610 or CDIF630_RS13860 or CDIF630_RS07555) and (CDIF630_RS07555 or CDIF630_RS13860 or CDIF630_RS16610))

76. L-glutamate transport via proton symport, reversible (GLUt2r)
   L-glutamate [extracellular space] + H+ [extracellular space] ⇌ L-glutamate [cytosol] + H+ [cytosol]
   Genes: CDIF630_RS14795

77. Glycyl-L-asparagine transport via ABC system (GLYASNabc)
   ATP [cytosol] + Glycyl-L-asparagine [extracellular space] + H2O [cytosol] → ADP [cytosol] + Glycyl-L-asparagine [cytosol] + H+ [cytosol] + phosphate [cytosol]
   Genes: CDIF630_RS14675 or (CDIF630_RS14695 or CDIF630_RS04945) or (CDIF630_RS14680 or CDIF630_RS04955) or (CDIF630_RS14685 or CDIF630_RS04950)

78. Glycyl-L-aspartate transport via ABC system (GLYASPabc)
   ATP [cytosol] + Glycyl-L-aspartate [extracellular space] + H2O [cytosol] → ADP [cytosol] + Glycyl-L-aspartate [cytosol] + H+ [cytosol] + phosphate [cytosol]
   Genes: CDIF630_RS14675 or (CDIF630_RS04945 or CDIF630_RS14695) or (CDIF630_RS04955 or CDIF630_RS14680) or (CDIF630_RS14685 or CDIF630_RS04950)

79. Glycine betaine transport via ABC system (GLYBabc)
   ATP [cytosol] + glycine betaine [extracellular space] + H2O [cytosol] → ADP [cytosol] + glycine betaine [cytosol] + H+ [cytosol] + phosphate [cytosol]
   Genes: CDIF630_RS17595 or CDIF630_RS05180

80. Glycine betaine transport via proton symport, reversible (GLYBt2r)
   glycine betaine [extracellular space] + H+ [extracellular space] ⇌ glycine betaine [cytosol] + H+ [cytosol]

81. sn-Glycerol 3-phosphate transport via ABC system (GLYC3Pabc), EC 3.6.3.20
   ATP [cytosol] + Glycerol 3-phosphate [extracellular space] + H2O [cytosol] → ADP [cytosol] + Glycerol 3-phosphate [cytosol] + H+ [cytosol] + phosphate [cytosol]
   Genes: (CDIF630_RS18675 or CDIF630_RS04410) or CDIF630_RS18680

82. Gly-Cys ABC transporter (GLYCYSabc)
   ATP [cytosol] + Gly-Cys [extracellular space] + H2O [cytosol] → ADP [cytosol] + Gly-Cys [cytosol] + H+ [cytosol] + phosphate [cytosol]
   Genes: CDIF630_RS14675 or (CDIF630_RS04945 or CDIF630_RS14695) or (CDIF630_RS14680 or CDIF630_RS04955) or (CDIF630_RS04950 or CDIF630_RS14685)

83. Glycyl-L-glutamine transport via ABC system (GLYGLNabc)
   ATP [cytosol] + Glycyl-L-glutamine [extracellular space] + H2O [cytosol] → ADP [cytosol] + Glycyl-L-glutamine [cytosol] + H+ [cytosol] + phosphate [cytosol]
   Genes: CDIF630_RS14675 or (CDIF630_RS04945 or CDIF630_RS14695) or (CDIF630_RS04955 or CDIF630_RS14680) or (CDIF630_RS04950 or CDIF630_RS14685)

84. Glycyl-L-glutamate transport via ABC system (GLYGLUabc)
   ATP [cytosol] + Glycyl-L-glutamate [extracellular space] + H2O [cytosol] → ADP [cytosol] + Glycyl-L-glutamate [cytosol] + H+ [cytosol] + phosphate [cytosol]
   Genes: CDIF630_RS14675 or (CDIF630_RS04945 or CDIF630_RS14695) or (CDIF630_RS14680 or CDIF630_RS04955) or (CDIF630_RS14685 or CDIF630_RS04950)

85. Transport of Glycylleucine by the Apical Pept1 Amino Acid Transporters (GLYLEUPEPT1tc)
   Glycylleucine [extracellular space] + H+ [extracellular space] → Glycylleucine [cytosol] + H+ [cytosol]
   Genes: CDIF630_RS14675 or (CDIF630_RS04945 or CDIF630_RS14695) or (CDIF630_RS04955 or CDIF630_RS14680) or (CDIF630_RS14685 or CDIF630_RS04950)

86. Glycyl-L-methionine transport via ABC system (GLYMETabc)
   ATP [cytosol] + Glycyl-L-methionine [extracellular space] + H2O [cytosol] → ADP [cytosol] + Glycyl-L-methionine [cytosol] + H+ [cytosol] + phosphate [cytosol]
   Genes: CDIF630_RS14675 or (CDIF630_RS14695 or CDIF630_RS04945) or (CDIF630_RS14680 or CDIF630_RS04955) or (CDIF630_RS04950 or CDIF630_RS14685)

87. Glycyl-L-phenylalanine transport via ABC system (GLYPHEabc)
   ATP [cytosol] + Glycylphenylalanine [extracellular space] + H2O [cytosol] → ADP [cytosol] + Glycylphenylalanine [cytosol] + H+ [cytosol] + phosphate [cytosol]
   Genes: CDIF630_RS14675 or (CDIF630_RS14695 or CDIF630_RS04945) or (CDIF630_RS14680 or CDIF630_RS04955) or (CDIF630_RS14685 or CDIF630_RS04950)

88. Glycyl-L-proline transport via ABC system (GLYPROabc)
   ATP [cytosol] + Glycylproline [extracellular space] + H2O [cytosol] → ADP [cytosol] + Glycylproline [cytosol] + H+ [cytosol] + phosphate [cytosol]
   Genes: CDIF630_RS14675 or (CDIF630_RS14695 or CDIF630_RS04945) or (CDIF630_RS14680 or CDIF630_RS04955) or (CDIF630_RS04950 or CDIF630_RS14685)

89. Glycyl-L-tyrosine transport via ABC system (GLYTYRabc)
   ATP [cytosol] + Glycyl-L-tyrosine [extracellular space] + H2O [cytosol] → ADP [cytosol] + Glycyl-L-tyrosine [cytosol] + H+ [cytosol] + phosphate [cytosol]
   Genes: CDIF630_RS14675 or (CDIF630_RS14695 or CDIF630_RS04945) or (CDIF630_RS04955 or CDIF630_RS14680) or (CDIF630_RS14685 or CDIF630_RS04950)

90. Glycine Reversible Transport via Proton Symport (GLYt2r)
   Glycine [extracellular space] + H+ [extracellular space] ⇌ Glycine [cytosol] + H+ [cytosol]

91. H2O Transport via Diffusion (H2Ot)
   H2O [extracellular space] ⇌ H2O [cytosol]

92. h2s transport (diffusion) (H2St)
   Hydrogen sulfide [extracellular space] ⇌ Hydrogen sulfide [cytosol]

93. hydrogen transport (H2td)
   Hydrogen [cytosol] ⇌ Hydrogen [extracellular space]

94. Heme transport via ABC system (HEMEti), EC 3.6.3.41
   ATP [cytosol] + H2O [cytosol] + Protoheme [extracellular space] → ADP [cytosol] + H+ [cytosol] + Protoheme [cytosol] + phosphate [cytosol]

95. hexanesulfonate transport via ABC system (HEXSabc)
   ATP [cytosol] + H2O [cytosol] + hexanesulfonate [extracellular space] → ADP [cytosol] + H+ [cytosol] + hexanesulfonate [cytosol] + phosphate [cytosol]
   Genes: (CDIF630_RS05735 or CDIF630_RS08325 or CDIF630_RS16415) and (CDIF630_RS08330 or CDIF630_RS13110 or CDIF630_RS16410) and (CDIF630_RS16420 or CDIF630_RS08320)